Transport reactions in Homo sapiens (part 9 of 22)
Subsystem of blankName (saracardoso/Metabolic_Models), a genome-scale metabolic model of Homo sapiens. It holds 4034 reactions and 586 genes.

1244. MAR05658
   methionine [extracellular] + Na+ [extracellular] + valine [cytosol] → methionine [cytosol] + Na+ [cytosol] + valine [extracellular]
   Genes: SLC7A6 or SLC7A5
   Evidence: PMID 14770309, 14770310
   MetaNetX MNXR105670

1245. MAR05786
   methionine [cytosol] + Na+ [extracellular] + threonine [extracellular] → methionine [extracellular] + Na+ [cytosol] + threonine [cytosol]
   Genes: SLC7A6
   Evidence: PMID 14770309, 14770310
   MetaNetX MNXR105785

1246. MAR05659
   methionine [extracellular] + Na+ [extracellular] + threonine [cytosol] → methionine [cytosol] + Na+ [cytosol] + threonine [extracellular]
   Genes: SLC7A6 or SLC7A5
   Evidence: PMID 14770309, 14770310
   MetaNetX MNXR105671

1247. MAR05112
   methionine [cytosol] → methionine [mitochondria]
   Evidence: PMID 911815, 12930836, 16288981
   MetaNetX MNXR101493 Closed in the default model.

1248. MAR05091
   threonine [extracellular] → threonine [cytosol]
   Genes: (SLC7A8 and SLC3A2) or SLC7A2 or SLC7A5 or SLC36A1 or SLC7A10 or SLC7A1 or SLC43A1 or SLC7A7 or SLC7A3 or SLC43A2
   Evidence: PMID 12930836, 16288981, 911815, 10049700, 10574970, 11389679, 11557028, 11564694, 12824232, 14574404
   MetaNetX MNXR104852 Closed in the default model.

1249. MAR05509
   serine [cytosol] + threonine [extracellular] ⇌ serine [extracellular] + threonine [cytosol]
   Genes: SLC7A5
   Evidence: PMID 14770309, 14770310
   MetaNetX MNXR105548

1250. MAR05636
   Na+ [extracellular] + serine [extracellular] + tryptophan [cytosol] → Na+ [cytosol] + serine [cytosol] + tryptophan [extracellular]
   Genes: SLC7A6 or SLC7A5
   Evidence: PMID 14770309, 14770310
   MetaNetX MNXR105651

1251. MAR05665
   Na+ [extracellular] + serine [cytosol] + tryptophan [extracellular] → Na+ [cytosol] + serine [extracellular] + tryptophan [cytosol]
   Genes: SLC7A6 or SLC7A5
   Evidence: PMID 14770309, 14770310
   MetaNetX MNXR105677

1252. MAR05638
   Na+ [extracellular] + serine [extracellular] + tyrosine [cytosol] → Na+ [cytosol] + serine [cytosol] + tyrosine [extracellular]
   Genes: SLC7A6 or SLC7A5
   Evidence: PMID 14770309, 14770310
   MetaNetX MNXR105653

1253. MAR05695
   Na+ [extracellular] + serine [cytosol] + tyrosine [extracellular] → Na+ [cytosol] + serine [extracellular] + tyrosine [cytosol]
   Genes: SLC7A6
   Evidence: PMID 14770309, 14770310
   MetaNetX MNXR105707

1254. MAR05641
   Na+ [extracellular] + proline [cytosol] + serine [extracellular] → Na+ [cytosol] + proline [extracellular] + serine [cytosol]
   Genes: SLC7A6 or SLC7A5
   Evidence: PMID 14770309, 14770310
   MetaNetX MNXR105655

1255. MAR05742
   Na+ [extracellular] + proline [extracellular] + tryptophan [cytosol] → Na+ [cytosol] + proline [cytosol] + tryptophan [extracellular]
   Genes: SLC7A6
   Evidence: PMID 14770309, 14770310
   MetaNetX MNXR105749

1256. MAR05671
   Na+ [extracellular] + proline [cytosol] + tryptophan [extracellular] → Na+ [cytosol] + proline [extracellular] + tryptophan [cytosol]
   Genes: SLC7A6 or SLC7A5
   Evidence: PMID 14770309, 14770310
   MetaNetX MNXR105683

1257. MAR05744
   Na+ [extracellular] + proline [extracellular] + tyrosine [cytosol] → Na+ [cytosol] + proline [cytosol] + tyrosine [extracellular]
   Genes: SLC7A6
   Evidence: PMID 14770309, 14770310
   MetaNetX MNXR105751

1258. MAR05701
   Na+ [extracellular] + proline [cytosol] + tyrosine [extracellular] → Na+ [cytosol] + proline [extracellular] + tyrosine [cytosol]
   Genes: SLC7A6
   Evidence: PMID 14770309, 14770310
   MetaNetX MNXR105713

1259. MAR05748
   Na+ [extracellular] + proline [extracellular] + valine [cytosol] → Na+ [cytosol] + proline [cytosol] + valine [extracellular]
   Genes: SLC7A6
   Evidence: PMID 14770309, 14770310
   MetaNetX MNXR105755

1260. MAR05777
   Na+ [extracellular] + proline [cytosol] + valine [extracellular] → Na+ [cytosol] + proline [extracellular] + valine [cytosol]
   Genes: SLC7A6
   Evidence: PMID 14770309, 14770310
   MetaNetX MNXR105779

1261. MAR05749
   Na+ [extracellular] + proline [extracellular] + threonine [cytosol] → Na+ [cytosol] + proline [cytosol] + threonine [extracellular]
   Genes: SLC7A6
   Evidence: PMID 14770309, 14770310
   MetaNetX MNXR105756

1262. MAR05792
   Na+ [extracellular] + proline [cytosol] + threonine [extracellular] → Na+ [cytosol] + proline [extracellular] + threonine [cytosol]
   Genes: SLC7A6
   Evidence: PMID 14770309, 14770310
   MetaNetX MNXR105790

1263. MAR05877
   lysine [cytosol] + Na+ [extracellular] + proline [extracellular] → lysine [extracellular] + Na+ [cytosol] + proline [cytosol]
   Genes: SLC7A6
   Evidence: PMID 14770309, 14770310
   MetaNetX MNXR105873

1264. MAR05917
   lysine [extracellular] + proline [cytosol] → lysine [cytosol] + proline [extracellular]
   Genes: SLC7A9 and SLC7A6 and SLC3A1
   Evidence: PMID 14770309, 14770310
   MetaNetX MNXR105913

1265. MAR05887
   lysine [cytosol] + Na+ [extracellular] + valine [extracellular] → lysine [extracellular] + Na+ [cytosol] + valine [cytosol]
   Genes: SLC7A6
   Evidence: PMID 14770309, 14770310
   MetaNetX MNXR105883

1266. MAR05919
   lysine [extracellular] + valine [cytosol] → lysine [cytosol] + valine [extracellular]
   Genes: SLC7A9 and SLC7A6 and SLC3A1
   Evidence: PMID 14770309, 14770310
   MetaNetX MNXR105915

1267. MAR05892
   lysine [cytosol] + Na+ [extracellular] + threonine [extracellular] → lysine [extracellular] + Na+ [cytosol] + threonine [cytosol]
   Genes: SLC7A6
   Evidence: PMID 14770309, 14770310
   MetaNetX MNXR105888

1268. MAR05920
   lysine [extracellular] + threonine [cytosol] → lysine [cytosol] + threonine [extracellular]
   Genes: SLC7A9 and SLC7A6 and SLC3A1
   Evidence: PMID 14770309, 14770310
   MetaNetX MNXR105916

1269. MAR06302
   lysine [cytosol] + ornithine [mitochondria] + H+ [inner mitochondria] → H+ [mitochondria] + lysine [mitochondria] + ornithine [cytosol]
   Genes: SLC25A15 or SLC25A2
   Evidence: PMID 14598172
   MetaNetX MNXR106282 Closed in the default model.

1270. MAR06301
   lysine [mitochondria] + ornithine [cytosol] + H+ [inner mitochondria] → H+ [mitochondria] + lysine [cytosol] + ornithine [mitochondria]
   Genes: SLC25A15 or SLC25A2
   Evidence: PMID 14598172
   MetaNetX MNXR106276 Closed in the default model.

1271. MAR08016
   lysine [cytosol] → lysine [peroxisome]
   MetaNetX MNXR101269

1272. MAR08918
   lysine [cytosol] → lysine [nucleus]
   MetaNetX MNXR101269 Closed in the default model.

1273. MAR05105
   H+ [cytosol] + ornithine [mitochondria] → H+ [mitochondria] + ornithine [cytosol]
   Genes: SLC25A15 or SLC25A2
   Evidence: PMID 14598172, 8132483 Closed in the default model.

1274. MAR05864
   Na+ [extracellular] + ornithine [cytosol] + tyrosine [extracellular] → Na+ [cytosol] + ornithine [extracellular] + tyrosine [cytosol]
   Genes: SLC7A6
   Evidence: PMID 14770309, 14770310
   MetaNetX MNXR105860

1275. MAR05944
   ornithine [extracellular] + tryptophan [cytosol] → ornithine [cytosol] + tryptophan [extracellular]
   Genes: SLC7A9 and SLC7A6 and SLC3A1
   Evidence: PMID 14770309, 14770310
   MetaNetX MNXR105939

1276. MAR05879
   Na+ [extracellular] + ornithine [cytosol] + proline [extracellular] → Na+ [cytosol] + ornithine [extracellular] + proline [cytosol]
   Genes: SLC7A6
   Evidence: PMID 14770309, 14770310
   MetaNetX MNXR105875

1277. MAR05945
   ornithine [extracellular] + phenylalanine [cytosol] → ornithine [cytosol] + phenylalanine [extracellular]
   Genes: SLC7A9 and SLC7A6 and SLC3A1
   Evidence: PMID 14770309, 14770310
   MetaNetX MNXR105940

1278. MAR05889
   Na+ [extracellular] + ornithine [cytosol] + valine [extracellular] → Na+ [cytosol] + ornithine [extracellular] + valine [cytosol]
   Genes: SLC7A6
   Evidence: PMID 14770309, 14770310
   MetaNetX MNXR105885

1279. MAR05946
   ornithine [extracellular] + tyrosine [cytosol] → ornithine [cytosol] + tyrosine [extracellular]
   Genes: SLC7A9 and SLC7A6 and SLC3A1
   Evidence: PMID 14770309, 14770310
   MetaNetX MNXR105941

1280. MAR05894
   Na+ [extracellular] + ornithine [cytosol] + threonine [extracellular] → Na+ [cytosol] + ornithine [extracellular] + threonine [cytosol]
   Genes: SLC7A6
   Evidence: PMID 14770309, 14770310
   MetaNetX MNXR105890

1281. MAR05949
   ornithine [extracellular] + proline [cytosol] → ornithine [cytosol] + proline [extracellular]
   Genes: SLC7A9 and SLC7A6 and SLC3A1
   Evidence: PMID 14770309, 14770310
   MetaNetX MNXR105943

1282. MAR06373
   H+ [extracellular] + proline [extracellular] → H+ [cytosol] + proline [cytosol]
   Genes: SLC36A1 or SLC36A4 or SLC36A3 or SLC36A2
   Evidence: PMID 12748860
   MetaNetX MNXR103211 Closed in the default model.

1283. MAR04963
   glutamate [mitochondria] + proline [cytosol] → glutamate [cytosol] + proline [mitochondria]
   Evidence: PMID 11004451, 8898903
   MetaNetX MNXR105403 Closed in the default model.

1284. MAR04931
   cystine [extracellular] + glutamate [cytosol] → cystine [cytosol] + glutamate [extracellular]
   Genes: SLC7A11 and SLC3A2
   Evidence: PMID 14770309, 14770310
   MetaNetX MNXR97013

1285. MAR04932
   glutamate [extracellular] + H+ [extracellular] + K+ [cytosol] + 3 Na+ [extracellular] → glutamate [cytosol] + H+ [cytosol] + K+ [extracellular] + 3 Na+ [cytosol]
   Genes: SLC1A3 or SLC1A6 or SLC1A1 or SLC1A2 or SLC1A7
   Evidence: PMID 14530974
   MetaNetX MNXR100302 Closed in the default model.

1286. MAR05332
   ATP [cytosol] + glutamate [cytosol] + H2O [cytosol] → ADP [cytosol] + glutamate [extracellular] + H+ [cytosol] + Pi [cytosol]
   Genes: SLC17A6 or SLC17A7 or SLC17A8
   MetaNetX MNXR100297 Closed in the default model.

1287. MAR05330
   glutamate [extracellular] + Na+ [extracellular] → glutamate [cytosol] + Na+ [cytosol]
   Genes: SLC1A3 or SLC1A6 or SLC1A1 or SLC1A2 or SLC1A7 or SLC6A19 or SLC25A20
   Evidence: PMID 10823827
   MetaNetX MNXR100285 Closed in the default model.

1288. MAR03825
   aspartate [mitochondria] + glutamate [cytosol] + H+ [inner mitochondria] → aspartate [cytosol] + glutamate [mitochondria] + H+ [mitochondria]
   Genes: SLC25A13 or SLC25A12
   Evidence: PMID 14598172, 18406340
   MetaNetX MNXR96084 Closed in the default model.

1289. MAR09737
   aspartate [cytosol] → aspartate [extracellular] Closed in the default model.

1290. MAR05328
   aspartate [extracellular] + Na+ [extracellular] → aspartate [cytosol] + Na+ [cytosol]
   Genes: SLC1A3 or SLC1A6 or SLC1A1 or SLC1A2 or SLC25A20
   Evidence: PMID 10823827
   MetaNetX MNXR96086 Closed in the default model.

1291. MAR03863
   3-sulfinoalanine [cytosol] + aspartate [mitochondria] ⇌ 3-sulfinoalanine [mitochondria] + aspartate [cytosol]
   Genes: SLC25A13 or SLC25A12
   MetaNetX MNXR94977

1292. MAR03864
   3-sulfinoalanine [mitochondria] + glutamate [cytosol] + H+ [inner mitochondria] → 3-sulfinoalanine [cytosol] + glutamate [mitochondria] + H+ [mitochondria]
   Genes: SLC25A13 or SLC25A12 Closed in the default model.

1293. MAR05447
   aspartate [extracellular] + H+ [extracellular] + K+ [cytosol] + 3 Na+ [extracellular] → aspartate [cytosol] + H+ [cytosol] + K+ [extracellular] + 3 Na+ [cytosol]
   Genes: SLC1A3 or SLC1A6 or SLC1A1 or SLC1A2 or SLC1A7
   Evidence: PMID 14530974
   MetaNetX MNXR96108 Closed in the default model.

1294. Aspartate Intake by System Asct-1 Transporter
   aspartate [extracellular] + Na+ [extracellular] + proline [cytosol] → aspartate [cytosol] + Na+ [cytosol] + proline [extracellular]
   Genes: SLC1A4
   Evidence: PMID 14502423, 11824937
   MetaNetX MNXR96096

1295. MAR08938
   2 Na+ [extracellular] + proline [extracellular] → 2 Na+ [cytosol] + proline [cytosol]
   Genes: SLC6A7 Closed in the default model.

1296. MAR05125
   proline [cytosol] + H+ [inner mitochondria] → H+ [mitochondria] + proline [mitochondria]
   Evidence: PMID 11004451
   MetaNetX MNXR103213 Closed in the default model.

1297. MAR05126
   proline [mitochondria] + H+ [inner mitochondria] → H+ [mitochondria] + proline [cytosol]
   MetaNetX MNXR103213 Closed in the default model.

1298. Transport of L-Proline   via Proton Symport, Reversible, Lysosomal, EC 1.14.11.2
   H+ [lysosome] + proline [lysosome] ⇌ H+ [cytosol] + proline [cytosol]
   Genes: SLC36A1
   Evidence: PMID 11390972, 11959859
   MetaNetX MNXR103211

1299. Transport of L-Proline, Mitochondrial, EC 1.5.99.8
   proline [cytosol] → proline [mitochondria]
   MetaNetX MNXR103213 Closed in the default model.

1300. Hydrolysis of Glycylproline
   H2O + L-Prolinylglycine ⇌ glycine + proline  (cytosol)
   Genes: PEPD
   Evidence: PMID 15552267
   MetaNetX MNXR95829

1301. Hydrolysis of Glycylycine for Uptake
   H2O + Glycyl-Glycine ⇌ 2 glycine  (cytosol)
   Genes: CNDP2 or CNDP1
   Evidence: PMID 6993048, 4652039, 4919261, 20178671, 12473676
   MetaNetX MNXR100345

1302. Hydrolysis of Glycylsarcosine for Uptake
   H2O + Glycylsarcosine ⇌ glycine + sarcosine  (cytosol)
   Genes: TPP1
   Evidence: PMID 6746633, 4778946, 7171621, 3293467
   MetaNetX MNXR100361

1303. Hydrolysis of Prolylglycine
   H2O + Glycylproline ⇌ glycine + proline  (cytosol)
   Genes: PEPD
   Evidence: PMID 14580160, 2317925, 18340504
   MetaNetX MNXR100360

1304. Glutamate Intake by System Asct-1 Transporter
   glutamate [extracellular] + Na+ [extracellular] + proline [cytosol] → glutamate [cytosol] + Na+ [cytosol] + proline [extracellular]
   Genes: SLC1A4
   Evidence: PMID 14502423, 11824937
   MetaNetX MNXR100286

1305. MAR05122
   glutamate [cytosol] + H+ [cytosol] → glutamate [mitochondria] + H+ [mitochondria]
   Genes: SLC25A22 or SLC25A18
   Evidence: PMID 14598172, 8132483
   MetaNetX MNXR100300 Closed in the default model.

1306. MAR08888
   glutamate [cytosol] → glutamate [endoplasmic reticulum]
   MetaNetX MNXR100301 Closed in the default model.

1307. Orotate-Glutamate Antiport, EC 3.1.1.31
   glutamate [cytosol] + orotate [extracellular] → glutamate [extracellular] + orotate [cytosol]
   Genes: SLC22A7
   MetaNetX MNXR102228 Closed in the default model.

1308. Glutamate Transport by B0At3
   chloride [extracellular] + glutamate [extracellular] + Na+ [extracellular] → chloride [cytosol] + glutamate [cytosol] + Na+ [cytosol]
   Genes: CLTRN and SLC6A18 Closed in the default model.

1309. MAR04875
   orotate [cytosol] ⇌ orotate [extracellular]
   Evidence: PMID 7419607
   MetaNetX MNXR102230

1310. Orotate Transporter
   H+ [extracellular] + orotate [extracellular] → H+ [cytosol] + orotate [cytosol]
   Evidence: PMID 21749716
   MetaNetX MNXR102227 Closed in the default model.

1311. MAR09617
   chloride [extracellular] + Na+ [extracellular] + proline [extracellular] → chloride [cytosol] + Na+ [cytosol] + proline [cytosol]
   Genes: SLC6A7 Closed in the default model.

1312. Transport of L-Proline by the Apical Imino Amino Acid Transporters
   chloride [extracellular] + 2 Na+ [extracellular] + proline [extracellular] → chloride [cytosol] + 2 Na+ [cytosol] + proline [cytosol]
   Genes: CLTRN and SLC6A20
   Evidence: PMID 19657969, 15632147, 18195088, 18400692
   MetaNetX MNXR103192 Closed in the default model.

1313. MAR04982
   sarcosine [cytosol] ⇌ sarcosine [extracellular]
   Evidence: PMID 11004451, 4684694, 5096515, 7388024
   MetaNetX MNXR104273

1314. MAR08731
   sarcosine [cytosol] → sarcosine [mitochondria]
   MetaNetX MNXR104273 Closed in the default model.

1315. MAR03850
   sarcosine [cytosol] → sarcosine [peroxisome] Closed in the default model.

1316. MAR05951
   ornithine [extracellular] + valine [cytosol] → ornithine [cytosol] + valine [extracellular]
   Genes: SLC7A9 and SLC7A6 and SLC3A1
   Evidence: PMID 14770309, 14770310
   MetaNetX MNXR105945

1317. MAR05529
   tryptophan [cytosol] + valine [extracellular] → tryptophan [extracellular] + valine [cytosol]
   Genes: SLC7A5 or ABCA1
   Evidence: PMID 14770309, 14770310
   MetaNetX MNXR105567 Closed in the default model.

1318. MAR05317
   Na+ [extracellular] + tryptophan [extracellular] → Na+ [cytosol] + tryptophan [cytosol]
   Genes: SLC6A19 or SLC6A14
   MetaNetX MNXR104951 Closed in the default model.

1319. MAR05080
   tryptophan [cytosol] → tryptophan [extracellular]
   Genes: (SLC7A8 and SLC3A2) or SLC7A2 or SLC7A5 or SLC16A10 or SLC36A1 or SLC7A1 or SLC43A1 or SLC7A7 or SLC7A3 or SLC43A2
   Evidence: PMID 12930836, 16288981, 911815, 10049700, 10574970, 11389679, 11557028, 11564694, 12824232, 14574404
   MetaNetX MNXR104949 Closed in the default model.

1320. MAR05524
   tryptophan [cytosol] + tyrosine [extracellular] ⇌ tryptophan [extracellular] + tyrosine [cytosol]
   Genes: SLC7A5
   Evidence: PMID 14770309, 14770310
   MetaNetX MNXR105562

1321. MAR05530
   threonine [cytosol] + tryptophan [extracellular] → threonine [extracellular] + tryptophan [cytosol]
   Genes: SLC7A5 or ABCA1
   Evidence: PMID 14770309, 14770310
   MetaNetX MNXR105568 Closed in the default model.

1322. MAR05326
   Na+ [extracellular] + threonine [extracellular] → Na+ [cytosol] + threonine [cytosol]
   Genes: SLC6A15 or SLC38A1 or SLC38A2 or SLC38A4 or SLC6A14
   Evidence: PMID 12845534, 10823827, 11452978, 15632147
   MetaNetX MNXR104842 Closed in the default model.

1323. MAR05547
   threonine [cytosol] + tyrosine [extracellular] → threonine [extracellular] + tyrosine [cytosol]
   Genes: SLC7A5 or SLC4A5
   Evidence: PMID 14770309, 14770310
   MetaNetX MNXR105578 Closed in the default model.

1324. MAR05572
   threonine [cytosol] + valine [extracellular] ⇌ threonine [extracellular] + valine [cytosol]
   Genes: SLC7A5
   Evidence: PMID 14770309, 14770310
   MetaNetX MNXR105601

1325. MAR05785
   Na+ [extracellular] + serine [cytosol] + threonine [extracellular] → Na+ [cytosol] + serine [extracellular] + threonine [cytosol]
   Genes: SLC7A6 or SLC1A5 or SLC1A4
   Evidence: PMID 14770309, 14770310
   MetaNetX MNXR104847

1326. MAR05643
   Na+ [extracellular] + serine [extracellular] + valine [cytosol] → Na+ [cytosol] + serine [cytosol] + valine [extracellular]
   Genes: SLC7A6 or SLC7A5
   Evidence: PMID 14770309, 14770310
   MetaNetX MNXR105656

1327. MAR05770
   Na+ [extracellular] + serine [cytosol] + valine [extracellular] → Na+ [cytosol] + serine [extracellular] + valine [cytosol]
   Genes: SLC7A6
   Evidence: PMID 14770309, 14770310
   MetaNetX MNXR105772

1328. MAR05644
   Na+ [extracellular] + serine [extracellular] + threonine [cytosol] → Na+ [cytosol] + serine [cytosol] + threonine [extracellular]
   Genes: SLC7A6 or SLC1A5 or SLC1A4
   Evidence: PMID 14770309, 14770310
   MetaNetX MNXR104349

1329. MAR08687
   cystine [extracellular] + serine [cytosol] → cystine [cytosol] + serine [extracellular]
   Genes: SLC7A9 and SLC7A6 and SLC3A1
   MetaNetX MNXR97039

1330. MAR06374
   H+ [extracellular] + serine [extracellular] → H+ [cytosol] + serine [cytosol]
   Genes: SLC36A1 or SLC36A4 or SLC36A3 or SLC36A2
   Evidence: PMID 12748860
   MetaNetX MNXR104352 Closed in the default model.

1331. MAR05114
   serine [cytosol] → serine [mitochondria]
   Genes: SFXN1 or SFXN3
   Evidence: PMID 30442778
   MetaNetX MNXR104354

1332. MAR04468
   serine [cytosol] → serine [peroxisome]
   MetaNetX MNXR104354 Closed in the default model.

1333. MAR06375
   Na+ [extracellular] + serine [extracellular] → Na+ [cytosol] + serine [cytosol]
   Genes: SLC6A15 or SLC38A1 or SLC38A2 or SLC38A4 or SLC6A19 or SLC6A14
   Evidence: PMID 12845534, 10823827, 11452978, 15632147
   MetaNetX MNXR104346 Closed in the default model.

1334. MAR06381
   H+ [cytosol] + Na+ [extracellular] + serine [extracellular] → H+ [extracellular] + Na+ [cytosol] + serine [cytosol]
   Genes: SLC38A5 or SLC38A1 or SLC38A2 or SLC38A4 or SLC6A14
   Evidence: PMID 12845534
   MetaNetX MNXR104346 Closed in the default model.

1335. MAR08735
   H+ [cytosol] + 2 Na+ [extracellular] + serine [extracellular] → H+ [extracellular] + 2 Na+ [cytosol] + serine [cytosol]
   Genes: SLC38A5
   MetaNetX MNXR104353 Closed in the default model.

1336. MAR09600
   chloride [extracellular] + 2 Na+ [extracellular] + serine [extracellular] → chloride [cytosol] + 2 Na+ [cytosol] + serine [cytosol]
   Genes: SLC6A9 or SLC6A14 Closed in the default model.

1337. Serine Transport by B0At3
   chloride [extracellular] + Na+ [extracellular] + serine [extracellular] → chloride [cytosol] + Na+ [cytosol] + serine [cytosol]
   Genes: CLTRN and SLC6A18 Closed in the default model.

1338. MAR05787
   Na+ [extracellular] + threonine [extracellular] + tryptophan [cytosol] → Na+ [cytosol] + threonine [cytosol] + tryptophan [extracellular]
   Genes: SLC7A6
   Evidence: PMID 14770309, 14770310
   MetaNetX MNXR105786

1339. MAR05674
   Na+ [extracellular] + threonine [cytosol] + tryptophan [extracellular] → Na+ [cytosol] + threonine [extracellular] + tryptophan [cytosol]
   Genes: SLC7A6 or SLC7A5
   Evidence: PMID 14770309, 14770310
   MetaNetX MNXR105686

1340. MAR05788
   Na+ [extracellular] + phenylalanine [cytosol] + threonine [extracellular] → Na+ [cytosol] + phenylalanine [extracellular] + threonine [cytosol]
   Genes: SLC7A6
   Evidence: PMID 14770309, 14770310
   MetaNetX MNXR105787

1341. MAR05704
   Na+ [extracellular] + threonine [cytosol] + tyrosine [extracellular] → Na+ [cytosol] + threonine [extracellular] + tyrosine [cytosol]
   Genes: SLC7A6
   Evidence: PMID 14770309, 14770310
   MetaNetX MNXR105716

1342. MAR05789
   Na+ [extracellular] + threonine [extracellular] + tyrosine [cytosol] → Na+ [cytosol] + threonine [cytosol] + tyrosine [extracellular]
   Genes: SLC7A6
   Evidence: PMID 14770309, 14770310
   MetaNetX MNXR105788

1343. MAR05779
   Na+ [extracellular] + threonine [cytosol] + valine [extracellular] → Na+ [cytosol] + threonine [extracellular] + valine [cytosol]
   Genes: SLC7A6
   Evidence: PMID 14770309, 14770310
   MetaNetX MNXR105781

1344. MAR05794
   Na+ [extracellular] + threonine [extracellular] + valine [cytosol] → Na+ [cytosol] + threonine [cytosol] + valine [extracellular]
   Genes: SLC7A6
   Evidence: PMID 14770309, 14770310
   MetaNetX MNXR105791

1345. MAR05952
   ornithine [extracellular] + threonine [cytosol] → ornithine [cytosol] + threonine [extracellular]
   Genes: SLC7A9 and SLC7A6 and SLC3A1
   Evidence: PMID 14770309, 14770310
   MetaNetX MNXR105946

1346. Transport of L-Threonine by Atb0 Transporter
   chloride [extracellular] + 2 Na+ [extracellular] + threonine [extracellular] → chloride [cytosol] + 2 Na+ [cytosol] + threonine [cytosol]
   Genes: SLC6A14
   Evidence: PMID 18195088
   MetaNetX MNXR104837 Closed in the default model.

1347. MAR05117
   threonine [cytosol] → threonine [mitochondria]
   Evidence: PMID 911815, 12930836, 16288981
   MetaNetX MNXR104852 Closed in the default model.

1348. MAR05546
   tyrosine [cytosol] + valine [extracellular] ⇌ tyrosine [extracellular] + valine [cytosol]
   Genes: SLC7A5
   Evidence: PMID 14770309, 14770310
   MetaNetX MNXR105577

1349. MAR05318
   Na+ [extracellular] + tyrosine [extracellular] → Na+ [cytosol] + tyrosine [cytosol]
   Genes: SLC6A19 or SLC6A14
   MetaNetX MNXR105004 Closed in the default model.

1350. MAR05074
   tyrosine [cytosol] → tyrosine [extracellular]
   Genes: (SLC7A8 and SLC3A2) or SLC7A2 or SLC7A5 or SLC16A10 or SLC36A1 or SLC7A1 or SLC43A1 or SLC7A7 or SLC7A3 or SLC43A2
   Evidence: PMID 12930836, 16288981, 911815, 10049700, 10574970, 11389679, 11557028, 11564694, 12824232, 14574404
   MetaNetX MNXR105002 Closed in the default model.

1351. MAR05697
   Na+ [extracellular] + tryptophan [cytosol] + tyrosine [extracellular] → Na+ [cytosol] + tryptophan [extracellular] + tyrosine [cytosol]
   Genes: SLC7A6
   Evidence: PMID 14770309, 14770310
   MetaNetX MNXR105709

1352. MAR05668
   Na+ [extracellular] + tryptophan [extracellular] + tyrosine [cytosol] → Na+ [cytosol] + tryptophan [cytosol] + tyrosine [extracellular]
   Genes: SLC7A6 or SLC7A5
   Evidence: PMID 14770309, 14770310
   MetaNetX MNXR105680

1353. MAR05772
   Na+ [extracellular] + tryptophan [cytosol] + valine [extracellular] → Na+ [cytosol] + tryptophan [extracellular] + valine [cytosol]
   Genes: SLC7A6
   Evidence: PMID 14770309, 14770310
   MetaNetX MNXR105774

1354. MAR05673
   Na+ [extracellular] + tryptophan [extracellular] + valine [cytosol] → Na+ [cytosol] + tryptophan [cytosol] + valine [extracellular]
   Genes: SLC7A6 or SLC7A5
   Evidence: PMID 14770309, 14770310
   MetaNetX MNXR105685

1355. Transport of 3-Hydroxy-L-Kynurenine
   tryptophan [cytosol] + 3-hydroxy-L-kynurenine [extracellular] ⇌ 3-hydroxy-L-kynurenine [cytosol] + tryptophan [extracellular]
   Genes: SLC7A5

1356. Transport of L-Tryptophan by Atb0 Transporter
   chloride [extracellular] + 2 Na+ [extracellular] + tryptophan [extracellular] → chloride [cytosol] + 2 Na+ [cytosol] + tryptophan [cytosol]
   Genes: SLC6A14
   Evidence: PMID 18195088
   MetaNetX MNXR104942 Closed in the default model.

1357. Tyrptophan Transport by B0At3
   chloride [extracellular] + Na+ [extracellular] + tryptophan [extracellular] → chloride [cytosol] + Na+ [cytosol] + tryptophan [cytosol]
   Genes: CLTRN and SLC6A18 Closed in the default model.

1358. MAR05774
   Na+ [extracellular] + tyrosine [cytosol] + valine [extracellular] → Na+ [cytosol] + tyrosine [extracellular] + valine [cytosol]
   Genes: SLC7A6
   Evidence: PMID 14770309, 14770310
   MetaNetX MNXR105776

1359. MAR05703
   Na+ [extracellular] + tyrosine [extracellular] + valine [cytosol] → Na+ [cytosol] + tyrosine [cytosol] + valine [extracellular]
   Genes: SLC7A6
   Evidence: PMID 14770309, 14770310
   MetaNetX MNXR105715

1360. MAR05099
   tyrosine [cytosol] + H+ [inner mitochondria] → H+ [mitochondria] + tyrosine [mitochondria]
   Evidence: PMID 12930836, 16288981, 911815, 10049700, 10574970, 11389679, 11557028, 11564694, 12824232, 14574404
   MetaNetX MNXR105002 Closed in the default model.

1361. Vesicular Transport
   tyrosine [cytosol] → tyrosine [mitochondria]
   Evidence: PMID 10049700, 10574970, 11389679, 11557028, 11564694, 12824232, 12930836, 14574404, 16288981, 911815
   MetaNetX MNXR105002

1362. MAR09598
   chloride [extracellular] + 2 Na+ [extracellular] + valine [extracellular] → chloride [cytosol] + 2 Na+ [cytosol] + valine [cytosol]
   Genes: SLC6A9 or SLC6A14 Closed in the default model.

1363. MAR05118
   valine [cytosol] + H+ [inner mitochondria] → H+ [mitochondria] + valine [mitochondria]
   MetaNetX MNXR105190 Closed in the default model.

1364. Valine Reversible Mitochondrial Transport
   valine [cytosol] ⇌ valine [mitochondria]
   Evidence: PMID 11004451
   MetaNetX MNXR105190

1365. Valine Transport by B0At3
   chloride [extracellular] + Na+ [extracellular] + valine [extracellular] → chloride [cytosol] + Na+ [cytosol] + valine [cytosol]
   Genes: CLTRN and SLC6A18 Closed in the default model.

1366. Transport of L-Tyrosine by Atb0 Transporter
   chloride [extracellular] + 2 Na+ [extracellular] + tyrosine [extracellular] → chloride [cytosol] + 2 Na+ [cytosol] + tyrosine [cytosol]
   Genes: SLC6A14
   Evidence: PMID 18195088
   MetaNetX MNXR104989 Closed in the default model.

1367. Tyrosine Transport by B0At3
   chloride [extracellular] + Na+ [extracellular] + tyrosine [extracellular] → chloride [cytosol] + Na+ [cytosol] + tyrosine [cytosol]
   Genes: CLTRN and SLC6A18 Closed in the default model.

1368. Mitochondrial Carrier (Mc) Tcdb:2.A.29.19.1
   citrulline [cytosol] + ornithine [mitochondria] → citrulline [mitochondria] + ornithine [cytosol]
   Genes: SLC25A2
   Evidence: PMID 14770309, 14770310
   MetaNetX MNXR105405 Closed in the default model.

1369. Citrulline Mitochondrial Transport via Proton Antiport, EC 3.2.1.14
   citrulline [mitochondria] → citrulline [cytosol]
   Genes: SLC25A15 or SLC25A2
   Evidence: PMID 14598172
   MetaNetX MNXR96735 Closed in the default model.

1370. MAR06321
   H+ [cytosol] + lysine [mitochondria] → H+ [mitochondria] + lysine [cytosol]
   Genes: SLC25A15 or SLC25A2
   Evidence: PMID 14598172, 8132483
   MetaNetX MNXR101267 Closed in the default model.

1371. MAR08917
   lysine [extracellular] + Na+ [extracellular] → lysine [cytosol] + Na+ [cytosol]
   Genes: SLC22A5 or SLC6A14
   MetaNetX MNXR101268 Closed in the default model.

1372. MAR09596
   chloride [extracellular] + lysine [extracellular] + 2 Na+ [extracellular] → chloride [cytosol] + lysine [cytosol] + 2 Na+ [cytosol]
   Genes: SLC6A9 or SLC6A14 Closed in the default model.

1373. MAR09597
   chloride [extracellular] + methionine [extracellular] + 2 Na+ [extracellular] → chloride [cytosol] + methionine [cytosol] + 2 Na+ [cytosol]
   Genes: SLC6A9 or SLC6A14 Closed in the default model.

1374. Methionine Transport by B0At3
   chloride [extracellular] + methionine [extracellular] + Na+ [extracellular] → chloride [cytosol] + methionine [cytosol] + Na+ [cytosol]
   Genes: CLTRN and SLC6A18 Closed in the default model.

1375. MAR05115
   phenylalanine [cytosol] + H+ [inner mitochondria] → H+ [mitochondria] + phenylalanine [mitochondria]
   MetaNetX MNXR102635

1376. MAR05116
   phenylalanine [mitochondria] + H+ [inner mitochondria] → H+ [mitochondria] + phenylalanine [cytosol]
   MetaNetX MNXR105473 Closed in the default model.

1377. Transport of L-Kynurenine
   phenylalanine [cytosol] + kynurenine [extracellular] → kynurenine [cytosol] + phenylalanine [extracellular]
   Genes: SLC7A8 Closed in the default model.

1378. MAR05107
   isoleucine [cytosol] + H+ [inner mitochondria] → H+ [mitochondria] + isoleucine [mitochondria]
   MetaNetX MNXR100824 Closed in the default model.

1379. Transport of Isoleucine, Mitochondrial, EC 1.1.1.42
   isoleucine [cytosol] ⇌ isoleucine [mitochondria]
   Evidence: PMID 11004451
   MetaNetX MNXR100824

1380. MAR06325
   histidine [cytosol] + H+ [inner mitochondria] → H+ [mitochondria] + histidine [mitochondria]
   Genes: SLC25A2
   MetaNetX MNXR100645 Closed in the default model.

1381. MAR06326
   histidine [mitochondria] + H+ [inner mitochondria] → H+ [mitochondria] + histidine [cytosol]
   Genes: SLC25A2
   Evidence: PMID 14598172, 8132483
   MetaNetX MNXR100647 Closed in the default model.

1382. MAR09593
   chloride [extracellular] + histidine [extracellular] + 2 Na+ [extracellular] → chloride [cytosol] + histidine [cytosol] + 2 Na+ [cytosol]
   Genes: SLC6A9 or SLC6A14 Closed in the default model.

1383. MAR06380
   glutamine [extracellular] + H+ [cytosol] + Na+ [extracellular] → glutamine [cytosol] + H+ [extracellular] + Na+ [cytosol]
   Genes: SLC38A5 or SLC38A1 or SLC38A2 or SLC38A4 or SLC6A14
   Evidence: PMID 12845534
   MetaNetX MNXR100261 Closed in the default model.

1384. MAR08733
   D-serine [cytosol] + glutamine [extracellular] → D-serine [extracellular] + glutamine [cytosol]
   Genes: SLC7A10 and SLC3A2
   MetaNetX MNXR104336 Closed in the default model.

1385. MAR09191
   D-serine [extracellular] → D-serine [cytosol]
   Genes: SLC7A10 and SLC3A2
   Rhea 29457, 29455 Closed in the default model.

1386. MAR08734
   D-serine [cytosol] + glycine [extracellular] → D-serine [extracellular] + glycine [cytosol]
   Genes: SLC7A10 and SLC3A2
   MetaNetX MNXR104337 Closed in the default model.

1387. Transport of L-Glutamine by Atb0 Transporter
   chloride [extracellular] + glutamine [extracellular] + 2 Na+ [extracellular] → chloride [cytosol] + glutamine [cytosol] + 2 Na+ [cytosol]
   Genes: SLC6A14
   Evidence: PMID 18195088
   MetaNetX MNXR100248 Closed in the default model.

1388. Glutamine Transport by B0At3
   chloride [extracellular] + glutamine [extracellular] + Na+ [extracellular] → chloride [cytosol] + glutamine [cytosol] + Na+ [cytosol]
   Genes: CLTRN and SLC6A18 Closed in the default model.

1389. MAR09606
   glycine [extracellular] + H+ [cytosol] + Na+ [extracellular] → glycine [cytosol] + H+ [extracellular] + Na+ [cytosol]
   Genes: SLC38A5 Closed in the default model.

1390. MAR09616
   chloride [extracellular] + glycine [extracellular] + Na+ [extracellular] → chloride [cytosol] + glycine [cytosol] + Na+ [cytosol]
   Genes: SLC6A5 or SLC6A9 Closed in the default model.

1391. Diffusion of Putriscine into the Endothelial Cells
   putrescine [extracellular] ⇌ putrescine [cytosol]
   Evidence: PMID 9505881, 11564949
   MetaNetX MNXR103339

1392. MAR04959
   putrescine [cytosol] → putrescine [mitochondria]
   Evidence: PMID 1526979
   MetaNetX MNXR103339 Closed in the default model.

1393. Transport of Hydroxy-Proline
   alanine [extracellular] + Na+ [extracellular] + trans-4-hydroxy-L-proline [cytosol] → alanine [cytosol] + Na+ [cytosol] + trans-4-hydroxy-L-proline [extracellular]
   Genes: SLC1A4
   Evidence: PMID 14502423, 17475673
   MetaNetX MNXR95021

1394. Transport of L-Oh-Proline by the Apical Imino Amino Acid Transporters in Kidney And Intestine
   chloride [extracellular] + 2 Na+ [extracellular] + trans-4-hydroxy-L-proline [extracellular] → chloride [cytosol] + 2 Na+ [cytosol] + trans-4-hydroxy-L-proline [cytosol]
   Genes: CLTRN and SLC6A20
   Evidence: PMID 19657969, 15632147, 18195088, 18400692, 19184091
   MetaNetX MNXR95046

1395. Transport of Trans-4-Hydroxy-L-Proline
   trans-4-hydroxy-L-proline [extracellular] → trans-4-hydroxy-L-proline [mitochondria]
   MetaNetX MNXR95022 Closed in the default model.

1396. Alanine Transport by B0At3
   alanine [extracellular] + chloride [extracellular] + Na+ [extracellular] → alanine [cytosol] + chloride [cytosol] + Na+ [cytosol]
   Genes: CLTRN and SLC6A18 Closed in the default model.

1397. MAR09601
   beta-alanine [extracellular] + chloride [extracellular] + 2 Na+ [extracellular] → beta-alanine [cytosol] + chloride [cytosol] + 2 Na+ [cytosol]
   Genes: SLC6A6 or SLC6A9 or SLC6A14 Closed in the default model.

1398. MAR07736
   ATP [cytosol] + 3 beta-alanine [cytosol] + H2O [cytosol] → ADP [cytosol] + 3 beta-alanine [extracellular] + H+ [cytosol] + Pi [cytosol]
   Genes: SLC32A1
   MetaNetX MNXR96211

1399. MAR04952
   beta-alanine [extracellular] → beta-alanine [cytosol]
   Evidence: PMID 10721894, 11787643, 12269802, 12504794, 16955229, 17401668, 18599538, 3132542, 487087, 551321, 6418146, 7731061, 8010975, 8382624, 8654117, 8899554, 911815, 917262
   MetaNetX MNXR95682 Closed in the default model.

1400. MAR04953
   beta-alanine [cytosol] ⇌ beta-alanine [mitochondria]
   Evidence: PMID 10721894, 11787643, 12269802, 12504794, 16955229, 17401668, 18599538, 3132542, 487087, 551321, 6418146, 7731061, 8010975, 8382624, 8654117, 8899554, 911815, 917262
   MetaNetX MNXR95682

1401. B-Alanine Secretion via Secretory Vesicle (ATP Driven), EC 2.3.1.65
   ATP [cytosol] + beta-alanine [cytosol] + H2O [cytosol] → ADP [cytosol] + beta-alanine [extracellular] + H+ [cytosol] + Pi [cytosol]
   Genes: SLC32A1
   Evidence: PMID 12750892, 15383652
   MetaNetX MNXR96211 Closed in the default model.

1402. MAR09602
   beta-alanine [extracellular] + 2 chloride [extracellular] + 3 Na+ [extracellular] → beta-alanine [cytosol] + 2 chloride [cytosol] + 3 Na+ [cytosol]
   Genes: SLC6A12 Closed in the default model.

1403. Transport of Beta Alanine by Pat1 in Renal And Intestinal Cells
   beta-alanine [extracellular] + H+ [extracellular] → beta-alanine [cytosol] + H+ [cytosol]
   Genes: SLC36A1
   Evidence: PMID 17123464, 18400692, 11390972, 15345686, 18195088
   Rhea 29461, 29459; MetaNetX MNXR96212 Closed in the default model.

1404. MAR09603
   betaine [extracellular] + 2 chloride [extracellular] + 3 Na+ [extracellular] → betaine [cytosol] + 2 chloride [cytosol] + 3 Na+ [cytosol]
   Genes: SLC6A12 Closed in the default model.

1405. MAR09604
   4-aminobutyrate [extracellular] + 2 chloride [extracellular] + 3 Na+ [extracellular] → 4-aminobutyrate [cytosol] + 2 chloride [cytosol] + 3 Na+ [cytosol]
   Genes: SLC6A12 Closed in the default model.

1406. MAR07738
   3 4-aminobutyrate [cytosol] + ATP [cytosol] + H2O [cytosol] → 3 4-aminobutyrate [extracellular] + ADP [cytosol] + H+ [cytosol] + Pi [cytosol]
   Genes: SLC32A1
   MetaNetX MNXR99916

1407. MAR04691
   4-aminobutyrate [extracellular] + 2 Na+ [extracellular] → 4-aminobutyrate [cytosol] + 2 Na+ [cytosol]
   Genes: SLC6A13 or SLC6A12 or SLC6A11 or SLC6A1 Closed in the default model.

1408. MAR04692
   4-aminobutyrate [cytosol] ⇌ 4-aminobutyrate [mitochondria]
   MetaNetX MNXR94993

1409. GABA Secretion via Secretory Vesicle (ATP Driven)
   4-aminobutyrate [cytosol] + ATP [cytosol] + H2O [cytosol] → 4-aminobutyrate [extracellular] + ADP [cytosol] + H+ [cytosol] + Pi [cytosol]
   Genes: SLC32A1
   Evidence: PMID 12750892, 15383652
   MetaNetX MNXR99916 Closed in the default model.

1410. MAR08354
   4-aminobutyrate [extracellular] + H+ [extracellular] → 4-aminobutyrate [cytosol] + H+ [cytosol]
   Genes: SLC36A1
   MetaNetX MNXR94994 Closed in the default model.

1411. MAR09613
   4-aminobutyrate [extracellular] + chloride [extracellular] + 2 Na+ [extracellular] → 4-aminobutyrate [cytosol] + chloride [cytosol] + 2 Na+ [cytosol]
   Genes: SLC6A13 or SLC6A11 or SLC6A1 Closed in the default model.

1412. GABA Transport by Bgt
   4-aminobutyrate [extracellular] + chloride [extracellular] + Na+ [extracellular] → 4-aminobutyrate [cytosol] + chloride [cytosol] + Na+ [cytosol]
   Genes: SLC6A12 Closed in the default model.

1413. MAR09620
   chloride [extracellular] + choline [extracellular] + Na+ [extracellular] → chloride [cytosol] + choline [cytosol] + Na+ [cytosol]
   Genes: SLC5A7 Closed in the default model.

1414. MAR04954
   choline [cytosol] ⇌ choline [extracellular]
   Genes: SLC44A1 or SLC22A2 or SLC44A2 or SLC44A5 or SLC44A3 or SLC22A1 or SLC22A5 or SLC44A4
   Evidence: PMID 16636297, 18632827, 8707261
   Rhea 32754, 32751; MetaNetX MNXR96693